784.27 (emmamglass/Bacterial_Pathogens_GENRE_Database): Alanine, aspartate and glutamate metabolism
Organism: Orientia tsutsugamushi
7 reactions and 5 genes.
The model file names no subsystems; reactions are grouped by the subsystem or pathway that their identifiers have in BiGG, VMH, KEGG or MetaCyc, so a group may be only a fragment of its pathway.
Identifiers like ott:OTT_1256 are KEGG genes, often of other species, which seem to stand in for this genome's matching genes.

1. Glutamate-Ammonia Ligase, EC 6.3.1.2
   L-Glutamate + ATP + NH3 → L-Glutamine + ADP + Phosphate + H+  (cytosol)
   Genes: ott:OTT_1256

2. GLUN, EC 3.5.1.2, 3.5.1.38, 6.3.5.4
   H2O + L-Glutamine → NH3 + L-Glutamate  (cytosol)
   Genes: haxi:HAALTHF_04080n

3. L-Glutamate:NAD+ oxidoreductase (deaminating), EC 1.4.1.2, 1.4.1.3, 1.4.1.4
   H2O + NAD + L-Glutamate ⇌ NADH + NH3 + 2-Oxoglutarate + H+  (cytosol)
   Genes: ott:OTT_1868

4. 2-oxoglutarate-glutamate aminotransferase, EC 2.6.1.1
   2-Oxoglutarate + L-Aspartate ⇌ L-Glutamate + Oxaloacetate  (cytosol)
   Genes: ott:OTT_1170

5. ASNN, EC 3.5.1.1, 3.5.1.38
   L-Asparagine + H2O → L-Aspartate + NH3  (cytosol)
   Genes: fpj:LA02_1862

6. L-Aspartate 4-Carboxy-Lyase (L-Alanine-Forming), EC 4.1.1.12
   L-Aspartate + H+ → CO2 + L-Alanine  (cytosol)

7. L-Aspartate:ammonia ligase (AMP-forming), EC 6.3.1.1, 6.3.5.4
   ATP + NH3 + L-Aspartate → PPi + AMP + 2 H+ + L-Asparagine  (cytosol)

Genes: ott:OTT_1256, fpj:LA02_1862, ott:OTT_1868, ott:OTT_1170, haxi:HAALTHF_04080n